A KEGG organism pathway
Organism: Clostridium pasteurianum BC1 (Prokaryotes > Bacteria > Clostridia > Clostridium)
Derived from the reference map by orthology, which does not show that the pathway is active here.

Reaction sequence 1:
1. L-Aspartate => Iminoaspartate. L-Aspartate + Oxygen <=> Iminoaspartate + Hydrogen peroxide (R00481, EC 1.4.3.16). Catalysed by L-aspartate oxidase: Clopa_0299.
2. Iminoaspartate => Quinolinate. Quinolinate + 2 H2O + Orthophosphate <=> Iminoaspartate + Glycerone phosphate (R04292, EC 2.5.1.72). Catalysed by quinolinate synthase: Clopa_0298.
3. Quinolinate => Nicotinate D-ribonucleotide. Nicotinate D-ribonucleotide + Diphosphate + CO2 <=> Quinolinate + 5-Phospho-alpha-D-ribose 1-diphosphate (R03348, EC 2.4.2.19). Catalysed by nicotinate-nucleotide pyrophosphorylase (carboxylating): Clopa_0299.
4. Nicotinate D-ribonucleotide <=> Deamino-NAD+. ATP + Nicotinate D-ribonucleotide <=> Diphosphate + Deamino-NAD+ (R03005, EC 2.7.7.18). Catalysed by nicotinate-nucleotide adenylyltransferase: Clopa_2174.
5. Deamino-NAD+ => NAD+. ATP + Deamino-NAD+ + L-Glutamine + H2O <=> AMP + Diphosphate + NAD+ + L-Glutamate (R00257, EC 6.3.5.1). Catalysed by NAD+ synthase (glutamine-hydrolysing): Clopa_3227.

Further reactions:
  Nicotinate D-ribonucleotide <=> Nicotinate. Nicotinate D-ribonucleotide + Diphosphate + ADP + Orthophosphate <=> Nicotinate + 5-Phospho-alpha-D-ribose 1-diphosphate + ATP + H2O + H+ (R01724, EC 6.3.4.21). Catalysed by nicotinate phosphoribosyltransferase: Clopa_3322.
  Nicotinate D-ribonucleotide => Nicotinate D-ribonucleoside. Nicotinate D-ribonucleotide + H2O <=> Nicotinate D-ribonucleoside + Orthophosphate (R03346, EC 3.1.3.5). Catalysed by 5'/3'-nucleotidase: Clopa_4042; 2',3'-cyclic-nucleotide 2'-phosphodiesterase / 3'-nucleotidase / 5'-nucleotidase: Clopa_3658.
  Nicotinate D-ribonucleoside <=> Nicotinate. Nicotinate D-ribonucleoside + Orthophosphate <=> Nicotinate + alpha-D-Ribose 1-phosphate + H+ (R02295, EC 2.4.2.1). Catalysed by purine-nucleoside phosphorylase: Clopa_2718, Clopa_2719.
  Deamino-NAD+ => Nicotinate D-ribonucleotide. Deamino-NAD+ + H2O <=> AMP + Nicotinate D-ribonucleotide (R03004, EC 3.6.1.22). Catalysed by NAD+ diphosphatase: Clopa_0117.
  NAD+ => Nicotinamide D-ribonucleotide. NAD+ + H2O <=> AMP + Nicotinamide D-ribonucleotide (R00103, EC 3.6.1.22). Catalysed by NAD+ diphosphatase: Clopa_0117.
  Nicotinamide D-ribonucleotide <=> NAD+. ATP + Nicotinamide D-ribonucleotide <=> Diphosphate + NAD+ (R00137, EC 2.7.7.18). Catalysed by nicotinate-nucleotide adenylyltransferase: Clopa_2174.
  NAD+ => NADP+. ATP + NAD+ <=> ADP + NADP+ (R00104, EC 2.7.1.23). Catalysed by NAD+ kinase: Clopa_2825.
  NAD+ => Nicotinamide. NAD+ + Histone N6-acetyl-L-lysine + H2O <=> Nicotinamide + Histone-L-lysine + O-Acetyl-ADP-ribose + H+ (R10633, EC 2.3.1.286). Catalysed by NAD-dependent protein deacetylase/lipoamidase: Clopa_0177.
  NAD+ => Nicotinamide. NAD+ + Protein N6-acetyl-L-lysine + H2O <=> Nicotinamide + Protein lysine + O-Acetyl-ADP-ribose + H+ (R10634, EC 2.3.1.286). Catalysed by NAD-dependent protein deacetylase/lipoamidase: Clopa_0177.
  Nicotinamide D-ribonucleotide => Nicotinamide-beta-riboside. Nicotinamide D-ribonucleotide + H2O <=> Nicotinamide-beta-riboside + Orthophosphate (R02323, EC 3.1.3.5). Catalysed by 5'/3'-nucleotidase: Clopa_4042; 2',3'-cyclic-nucleotide 2'-phosphodiesterase / 3'-nucleotidase / 5'-nucleotidase: Clopa_3658.
  Nicotinamide-beta-riboside <=> Nicotinamide. Nicotinamide-beta-riboside + Orthophosphate <=> Nicotinamide + alpha-D-Ribose 1-phosphate (R02294, EC 2.4.2.1). Catalysed by purine-nucleoside phosphorylase: Clopa_2718, Clopa_2719.

Compounds on the reference map, across all species:
NAD+; NADP+; Pyruvate; Succinate; L-Aspartate; Glycerone phosphate; Fumarate; Nicotinamide; Propanoate; Succinate semialdehyde; Nicotinate; 4-Aminobutanoate; Nicotinamide D-ribonucleotide; Nicotine; Deamino-NAD+; 2,3-Dimethylmaleate; 6-Hydroxynicotinate; (S)-6-Hydroxynicotine; 2,5-Dihydroxypyridine; Nicotinate D-ribonucleotide; 6-Hydroxypseudooxynicotine; Maleic acid; Maleamate; Methylitaconate; 1-Methylnicotinamide; 2-Methyleneglutarate; (R)-6-Hydroxynicotine; 2,6-Dihydroxypyridine; Nicotinamide-beta-riboside; 2,3,6-Trihydroxypyridine; (2R,3S)-2,3-Dimethylmalate; Quinolinate; 6-Oxo-1,4,5,6-tetrahydronicotinate; Nicotinurate; Iminoaspartate; Nicotinate D-ribonucleoside; N1-Methyl-2-pyridone-5-carboxamide; N1-Methyl-4-pyridone-5-carboxamide; 1-Methylpyrrolinium; 2,6-Dihydroxynicotinate; 2,6-Dihydroxypseudooxynicotine; 4-Methylaminobutyrate; 2,6-Dihydroxy-N-methylmyosmine; Blue pigment; 2-Formylglutarate; (R)-Nicotine; (S)-2-(Hydroxymethyl)glutarate; N-Formylmaleamic acid; 4-Oxo-1-(3-pyridyl)-1-butanone; 3-Succinoylpyridine; 6-Hydroxy-3-succinoylpyridine; Pseudooxynicotine; 3,3'-Bipyridine-2,2',5,5',6,6'-hexol; 5-(N-Methyl-4,5-dihydro-1H-pyrrol-2-yl)pyridin-2-ol; N-Methylmyosmine

The pathway described above: Nicotinate and nicotinamide metabolism - Clostridium pasteurianum BC1
KEGG pathway cpas00760
Class: Metabolism > Metabolism of cofactors and vitamins

Modules complete in this genome:
  NAD biosynthesis, aspartate => quinolinate => NAD (M00115)

Related pathways:
  Citrate cycle (TCA cycle); Alanine, aspartate and glutamate metabolism; Tryptophan metabolism; Pyruvate metabolism; C5-Branched dibasic acid metabolism
